D-Glutamine and D-glutamate metabolism in Actinomyces israelii
Subsystem of 1659.4 (emmamglass/Bacterial_Pathogens_GENRE_Database), a genome-scale metabolic model of Actinomyces israelii. It holds 3 reactions and 5 genes.
The model file names no subsystems; reactions are grouped by the subsystem or pathway that their identifiers have in BiGG, VMH, KEGG or MetaCyc, so a group may be only a fragment of its pathway.
Gene identifiers with a prefix, such as air:NCTC12972_00523, appear to be sequence matches in KEGG and can belong to other species.

reaction | equation | compartment | EC | gene rule | PMID
Glutamate Racemase | L-Glutamate ⇌ D-Glutamate | cytosol | 5.1.1.3 | air:NCTC12972_00523 | -
UDP-N-acetylmuramoyl-L-alanine:D-glutamate ligase(ADP-forming) | UDP-N-acetylmuramoyl-L-alanine + ATP + D-Glutamate → UDP-N-acetylmuramoyl-L-alanyl-D-glutamate + ADP + Phosphate + H+ | cytosol | 6.3.2.9 | air:NCTC12972_00609 or sfu:Sfum_3468 | -
UDP-N-acetylmuramate:L-alanine ligase (ADP-forming) | UDP-MurNAc + ATP + L-Alanine → ADP + Phosphate + H+ + UDP-N-acetylmuramoyl-L-alanine | cytosol | 6.3.2.8 | ndk:I601_2734 or air:NCTC12972_00612 | -